Pathway: Metabolic pathways - Nicotiana tabacum (common tobacco) (part 7 of 15)
KEGG pathway nta01100
Organism: Nicotiana tabacum (common tobacco) (Eukaryotes > Plants > Eudicots > Nightshade family)
Projected from a reference pathway through KEGG orthologs, so not all of it need apply to this organism.

## Cholesterol biosynthesis, FPP => cholesterol (module M00101, partly present)
7. 14-Demethyllanosterol <=> 4alpha-Methylzymosterol-4-carboxylate. Reaction R07509. No gene is listed for this step.
8. 4alpha-Methylzymosterol-4-carboxylate <=> 3-Keto-4-methylzymosterol. Reaction R07494. No gene is listed for this step.
9. 3-Keto-4-methylzymosterol <=> 4alpha-Methylzymosterol. Reaction R07495. No gene is listed for this step.
10. 4alpha-Methylzymosterol <=> 4alpha-Carboxy-5alpha-cholesta-8,24-dien-3beta-ol. Reaction R12403. No gene is listed for this step.
11. 4alpha-Carboxy-5alpha-cholesta-8,24-dien-3beta-ol <=> Zymosterone. Reaction R12404. No gene is listed for this step.
12. Zymosterone <=> Zymosterol. Reaction R12405. No gene is listed for this step.
13. Zymosterol <=> 5alpha-Cholest-8-en-3beta-ol. Zymosterol + NADPH + H+ <=> 5alpha-Cholest-8-en-3beta-ol + NADP+ (R07498, EC 1.3.1.72). Catalysed by Delta24-sterol reductase: 107776792, 107785877, 107790238, 107795958.
14. 5alpha-Cholest-8-en-3beta-ol <=> Lathosterol. Lathosterol <=> 5alpha-Cholest-8-en-3beta-ol (R03353, EC 5.3.3.5). Catalysed by cholestenol Delta-isomerase: 107768926, 107810836.
15. Lathosterol <=> 7-Dehydrocholesterol. Lathosterol + 2 Ferrocytochrome b5 + Oxygen + 2 H+ <=> 7-Dehydrocholesterol + 2 Ferricytochrome b5 + 2 H2O (R07215, EC 1.14.19.20). Catalysed by Delta7-sterol 5-desaturase: 107762070, 107763191, 107788284, 107795770.
16. 7-Dehydrocholesterol <=> Cholesterol. Cholesterol + NAD+ <=> 7-Dehydrocholesterol + NADH + H+ (R01451, EC 1.3.1.21). Catalysed by 7-dehydrocholesterol reductase: 107769866, 107801501. Alternatively: Cholesterol + NADP+ <=> 7-Dehydrocholesterol + NADPH + H+ (R01456, EC 1.3.1.21). Catalysed by 7-dehydrocholesterol reductase: 107769866, 107801501.

## Methionine biosynthesis, aspartate => homoserine => methionine (module M00017, partly present)
1. L-Aspartate <=> 4-Phospho-L-aspartate. Reaction R00480 (107813003, 107820047, 107785574, 107787859, 107792492, 107794170), as in step 1 of module M00527.
2. 4-Phospho-L-aspartate <=> L-Aspartate 4-semialdehyde. Reaction R02291 (107813234, 107820046), as in step 2 of module M00527.
3. L-Aspartate 4-semialdehyde <=> L-Homoserine. Reaction R01773 (107785574, 107787859, 107792492, 107794170), as in step 3 of module M00018. Alternatively: Reaction R01775 (107785574, 107787859, 107792492, 107794170), as in step 3 of module M00018.
4. L-Homoserine <=> O-Succinyl-L-homoserine. Reaction R01777. No gene is listed for this step.
5. O-Succinyl-L-homoserine <=> L-Cystathionine. O-Succinyl-L-homoserine + L-Cysteine <=> L-Cystathionine + Succinate (R03260, EC 2.5.1.48). Catalysed by cystathionine gamma-synthase: 107762350, 107771605, 107774020, 107803531, 107814266, metB (107822634).
6. From the product of step 3: L-Homoserine <=> O-Phospho-L-homoserine. Reaction R01771 (107773282, 107789588, 107807485, 107811011), as in step 4 of module M00018.
7. O-Phospho-L-homoserine <=> L-Cystathionine. Reaction R13363. No gene is listed for this step.
8. L-Cystathionine <=> L-Homocysteine. L-Cystathionine + H2O <=> L-Homocysteine + Ammonia + Pyruvate (R01286, EC 4.4.1.13). Catalysed by cysteine-S-conjugate beta-lyase: 107760581, 107781475, 107784322, 107786229.
9. L-Homocysteine <=> L-Methionine. 5-Methyltetrahydropteroyltri-L-glutamate + L-Homocysteine <=> Tetrahydropteroyltri-L-glutamate + L-Methionine (R04405, EC 2.1.1.14). Catalysed by 5-methyltetrahydropteroyltriglutamate--homocysteine methyltransferase: 107763602, 107768359, 107791827, 107797732, 107811094, 107827442.

## Pimeloyl-ACP biosynthesis, BioC-BioH pathway, malonyl-ACP => pimeloyl-ACP (module M00572, partly present)
1. Malonyl-[acyl-carrier protein] <=> Malonyl-[acp] methyl ester. Reaction R09543. No gene is listed for this step.
2. Malonyl-[acp] methyl ester <=> 3-Ketoglutaryl-[acp] methyl ester. Malonyl-[acp] methyl ester + Malonyl-[acyl-carrier protein] <=> 3-Ketoglutaryl-[acp] methyl ester + CO2 + Acyl-carrier protein (R10115, EC 2.3.1.179). Catalysed by 3-oxoacyl-[acyl-carrier-protein] synthase II: 107763810, 107764303, 107767494, 107767758, 107775757, 107784232, 107785228, 107798358, 107803192, 107815106, 107821128, 107822012.
3. 3-Ketoglutaryl-[acp] methyl ester <=> 3-Hydroxyglutaryl-[acp] methyl ester. 3-Ketoglutaryl-[acp] methyl ester + NADPH + H+ <=> 3-Hydroxyglutaryl-[acp] methyl ester + NADP+ (R10116, EC 1.1.1.100). Catalysed by 3-oxoacyl-[acyl-carrier protein] reductase: 107761555, 107764635, 107770582, 107774081, 107775742, 107787149, 107789090, 107790362, 107805249, 107811394, 107825415.
4. 3-Hydroxyglutaryl-[acp] methyl ester <=> Enoylglutaryl-[acp] methyl ester. 3-Hydroxyglutaryl-[acp] methyl ester <=> Enoylglutaryl-[acp] methyl ester + H2O (R10117, EC 4.2.1.59). Catalysed by 3-hydroxyacyl-[acyl-carrier-protein] dehydratase: HD, 107805007, 107829909, 107830509.
5. Enoylglutaryl-[acp] methyl ester <=> Glutaryl-[acp] methyl ester. Enoylglutaryl-[acp] methyl ester + NADPH + H+ <=> Glutaryl-[acp] methyl ester + NADP+ (R10118, EC 1.3.1.10). Catalysed by enoyl-[acyl-carrier protein] reductase I: 107769328, 107777990, enr-T2, 107781379, 107798520, enr-T1.
6. Glutaryl-[acp] methyl ester <=> 3-Ketopimeloyl-[acp] methyl ester. Glutaryl-[acp] methyl ester + Malonyl-[acyl-carrier protein] <=> 3-Ketopimeloyl-[acp] methyl ester + CO2 + Acyl-carrier protein (R10119, EC 2.3.1.179). Catalysed by 3-oxoacyl-[acyl-carrier-protein] synthase II: 107763810, 107764303, 107767494, 107767758, 107775757, 107784232, 107785228, 107798358, 107803192, 107815106, 107821128, 107822012.
7. 3-Ketopimeloyl-[acp] methyl ester <=> 3-Hydroxypimeloyl-[acp] methyl ester. 3-Ketopimeloyl-[acp] methyl ester + NADPH + H+ <=> 3-Hydroxypimeloyl-[acp] methyl ester + NADP+ (R10120, EC 1.1.1.100). Catalysed by 3-oxoacyl-[acyl-carrier protein] reductase: 107761555, 107764635, 107770582, 107774081, 107775742, 107787149, 107789090, 107790362, 107805249, 107811394, 107825415.
8. 3-Hydroxypimeloyl-[acp] methyl ester <=> Enoylpimeloyl-[acp] methyl ester. 3-Hydroxypimeloyl-[acp] methyl ester <=> Enoylpimeloyl-[acp] methyl ester + H2O (R10121, EC 4.2.1.59). Catalysed by 3-hydroxyacyl-[acyl-carrier-protein] dehydratase: HD, 107805007, 107829909, 107830509.
9. Enoylpimeloyl-[acp] methyl ester <=> Pimeloyl-[acyl-carrier protein] methyl ester. Enoylpimeloyl-[acp] methyl ester + NADPH + H+ <=> Pimeloyl-[acyl-carrier protein] methyl ester + NADP+ (R10122, EC 1.3.1.10). Catalysed by enoyl-[acyl-carrier protein] reductase I: 107769328, 107777990, enr-T2, 107781379, 107798520, enr-T1.
10. Pimeloyl-[acyl-carrier protein] methyl ester <=> Pimeloyl-[acyl-carrier protein]. Reaction R09725. No gene is listed for this step.

## Heme biosynthesis, bacteria, glutamyl-tRNA => coproporphyrin III => heme (module M00926, partly present)
1. L-Glutamyl-tRNA(Glu) <=> (S)-4-Amino-5-oxopentanoate. Reaction R04109 (hemA, 107793690, 107824182), as in step 2 of module M00121.
2. (S)-4-Amino-5-oxopentanoate <=> 5-Aminolevulinate. Reaction R02272 (GSA, 107826543), as in step 3 of module M00121.
3. 5-Aminolevulinate <=> Porphobilinogen. Reaction R00036 (107793287, 107798564), as in step 4 of module M00121.
4. Porphobilinogen <=> Hydroxymethylbilane. Reaction R00084 (107767993, 107802603, 107802823, 107830132), as in step 5 of module M00121.
5. Hydroxymethylbilane <=> Uroporphyrinogen III. Reaction R03165 (107763502, 107827902), as in step 6 of module M00121.
6. Uroporphyrinogen III <=> Coproporphyrinogen III. Reaction R03197 (107765624, 107768723, 107800512, 107807289, DCUP, 107829118), as in step 7 of module M00121.
7. Coproporphyrinogen III <=> Coproporphyrin III. Coproporphyrinogen III + 3 Oxygen <=> Coproporphyrin III + 3 Hydrogen peroxide (R04178, EC 1.3.3.15). Catalysed by protoporphyrinogen/coproporphyrinogen III oxidase: 107761284, 107780878, NtPPOX2, NtPPOX1.
8. Coproporphyrin III <=> Fe-coproporphyrin III. Fe-coproporphyrin III + 2 H+ <=> Coproporphyrin III + Fe2+ (R11329, EC 4.99.1.9). Catalysed by protoporphyrin/coproporphyrin ferrochelatase: 107774460, FeCh, 107817912, 107832463.
9. Fe-coproporphyrin III <=> Heme. Reaction R11522. No gene is listed for this step.

## Siroheme biosynthesis, glutamyl-tRNA => siroheme (module M00846, partly present)
1. L-Glutamyl-tRNA(Glu) <=> (S)-4-Amino-5-oxopentanoate. Reaction R04109 (hemA, 107793690, 107824182), as in step 2 of module M00121.
2. (S)-4-Amino-5-oxopentanoate <=> 5-Aminolevulinate. Reaction R02272 (GSA, 107826543), as in step 3 of module M00121.
3. 5-Aminolevulinate <=> Porphobilinogen. Reaction R00036 (107793287, 107798564), as in step 4 of module M00121.
4. Porphobilinogen <=> Hydroxymethylbilane. Reaction R00084 (107767993, 107802603, 107802823, 107830132), as in step 5 of module M00121.
5. Hydroxymethylbilane <=> Uroporphyrinogen III. Reaction R03165 (107763502, 107827902), as in step 6 of module M00121.
6. Uroporphyrinogen III <=> Precorrin 2. 2 S-Adenosyl-L-methionine + Uroporphyrinogen III <=> 2 S-Adenosyl-L-homocysteine + Precorrin 2 (R03194, EC 2.1.1.107). Catalysed by uroporphyrin-III C-methyltransferase: 107769353, 107787724.
7. Precorrin 2 <=> Sirohydrochlorin. Reaction R03947. No gene is listed for this step.
8. Sirohydrochlorin <=> Siroheme. Siroheme + 2 H+ <=> Fe2+ + Sirohydrochlorin (R02864, EC 4.99.1.4). Catalysed by sirohydrochlorin ferrochelatase: 107761187, 107789392.

## Adenine ribonucleotide degradation, AMP => Urate (module M00958, partly present)
1. AMP <=> IMP. AMP + H2O <=> IMP + Ammonia (R00181, EC 3.5.4.6). Catalysed by AMP deaminase: 107782250, 107789715, 107795991, 107809706.
2. IMP <=> Inosine. IMP + H2O <=> Inosine + Orthophosphate (R01126, EC 3.1.3.5). Catalysed by 5'/3'-nucleotidase: 107785519, 107786271, 107799132, 107800420, 107819473, 107822872, 107825669, 107827844.
3. From the substrate of step 1: AMP <=> Adenosine. AMP + H2O <=> Adenosine + Orthophosphate (R00183, EC 3.1.3.5). Catalysed by 5'/3'-nucleotidase: 107785519, 107786271, 107799132, 107800420, 107819473, 107822872, 107825669, 107827844.
4. Adenosine <=> Inosine. Reaction R01560. No gene is listed for this step.
5. Inosine <=> Hypoxanthine. Reaction R01863. No gene is listed for this step.
6. Hypoxanthine <=> Xanthine. Hypoxanthine + NAD+ + H2O <=> Xanthine + NADH + H+ (R01768, EC 1.17.1.4). Catalysed by xanthine dehydrogenase/oxidase: 107762161, 107795439. Alternatively: Hypoxanthine + Oxygen + H2O <=> Xanthine + Hydrogen peroxide (R01769, EC 1.17.3.2). Catalysed by xanthine dehydrogenase/oxidase: 107762161, 107795439.
7. Xanthine <=> Urate. Xanthine + NAD+ + H2O <=> Urate + NADH + H+ (R02103, EC 1.17.1.4). Catalysed by xanthine dehydrogenase/oxidase: 107762161, 107795439. Alternatively: Xanthine + H2O + Oxygen <=> Urate + Hydrogen peroxide (R02107, EC 1.17.3.2). Catalysed by xanthine dehydrogenase/oxidase: 107762161, 107795439.

## Ubiquinone biosynthesis, eukaryotes, 4-hydroxybenzoate + polyprenyl-PP => ubiquinone (module M00128, partly present)
1. 4-Hydroxybenzoate + all-trans-Polyprenyl diphosphate <=> 4-Hydroxy-3-polyprenylbenzoate. all-trans-Polyprenyl diphosphate + 4-Hydroxybenzoate <=> 4-Hydroxy-3-polyprenylbenzoate + Diphosphate (R05000, EC 2.5.1.39). Catalysed by 4-hydroxybenzoate polyprenyltransferase: 107803398, 107804153.
2. 4-Hydroxy-3-polyprenylbenzoate <=> 3,4-Dihydroxy-5-polyprenylbenzoate. 4-Hydroxy-3-polyprenylbenzoate + 2 Reduced [2Fe-2S] ferredoxin + Oxygen + 2 H+ <=> 3,4-Dihydroxy-5-polyprenylbenzoate + 2 Oxidized [2Fe-2S] ferredoxin + H2O (R08770, EC 1.14.15.45). Catalysed by 4-hydroxy-3-polyprenylbenzoate 5-hydroxylase / 2-methoxy-6-polyprenylphenol 4-hydroxylase: 107821407.
3. 3,4-Dihydroxy-5-polyprenylbenzoate <=> 3-Methoxy-4-hydroxy-5-polyprenylbenzoate. 3,4-Dihydroxy-5-polyprenylbenzoate + S-Adenosyl-L-methionine <=> 3-Methoxy-4-hydroxy-5-polyprenylbenzoate + S-Adenosyl-L-homocysteine (R08771, EC 2.1.1.114). Catalysed by polyprenyldihydroxybenzoate methyltransferase / 3-demethylubiquinol 3-O-methyltransferase: 107822696, 107826256.
4. 3-Methoxy-4-hydroxy-5-polyprenylbenzoate <=> 2-Polyprenyl-6-methoxyphenol. 3-Methoxy-4-hydroxy-5-polyprenylbenzoate <=> 2-Polyprenyl-6-methoxyphenol + CO2 (R08772, EC 4.1.1.130). Catalysed by 4-hydroxy-3-methoxy-5-polyprenylbenzoate decarboxylase: 107773620.
5. 2-Polyprenyl-6-methoxyphenol <=> 2-Methoxy-6-all-trans-polyprenyl-1,4-benzoquinol. 2-Polyprenyl-6-methoxyphenol + 2 Reduced [2Fe-2S] ferredoxin + Oxygen + 2 H+ <=> 2-Methoxy-6-all-trans-polyprenyl-1,4-benzoquinol + 2 Oxidized [2Fe-2S] ferredoxin + H2O (R13426, EC 1.14.15.46). Catalysed by 4-hydroxy-3-polyprenylbenzoate 5-hydroxylase / 2-methoxy-6-polyprenylphenol 4-hydroxylase: 107821407.
6. 2-Methoxy-6-all-trans-polyprenyl-1,4-benzoquinol <=> 5-Methoxy-2-methyl-3-(all-trans-polyprenyl)benzene-1,4-diol. S-Adenosyl-L-methionine + 2-Methoxy-6-all-trans-polyprenyl-1,4-benzoquinol <=> S-Adenosyl-L-homocysteine + 5-Methoxy-2-methyl-3-(all-trans-polyprenyl)benzene-1,4-diol (R09737, EC 2.1.1.201). Catalysed by 2-methoxy-6-polyprenyl-1,4-benzoquinol methylase: 107787278, 107827425.
7. 5-Methoxy-2-methyl-3-(all-trans-polyprenyl)benzene-1,4-diol => 2-Polyprenyl-3-methyl-6-methoxy-1,4-benzoquinone. Reaction R13456. No gene is listed for this step.
8. 2-Polyprenyl-3-methyl-6-methoxy-1,4-benzoquinone <=> 2-Polyprenyl-3-methyl-5-hydroxy-6-methoxy-1,4-benzoquinone. Reaction R13408. No gene is listed for this step.
9. 2-Polyprenyl-3-methyl-5-hydroxy-6-methoxy-1,4-benzoquinone <=> Ubiquinone. 2-Polyprenyl-3-methyl-5-hydroxy-6-methoxy-1,4-benzoquinone + S-Adenosyl-L-methionine <=> Ubiquinone + S-Adenosyl-L-homocysteine (R08781, EC 2.1.1.64). Catalysed by polyprenyldihydroxybenzoate methyltransferase / 3-demethylubiquinol 3-O-methyltransferase: 107822696, 107826256.

## KDO2-lipid A biosynthesis, Raetz pathway, LpxL-LpxM type (module M00060, partly present)
1. UDP-N-acetyl-alpha-D-glucosamine <=> UDP-3-O-(3-hydroxytetradecanoyl)-N-acetylglucosamine. (3R)-3-Hydroxytetradecanoyl-[acyl-carrier protein] + UDP-N-acetyl-alpha-D-glucosamine <=> Acyl-carrier protein + UDP-3-O-(3-hydroxytetradecanoyl)-N-acetylglucosamine (R04567, EC 2.3.1.129). Catalysed by UDP-N-acetylglucosamine acyltransferase: 107775482, 107811411.
2. UDP-3-O-(3-hydroxytetradecanoyl)-N-acetylglucosamine <=> UDP-3-O-(3-hydroxytetradecanoyl)-D-glucosamine. UDP-3-O-(3-hydroxytetradecanoyl)-N-acetylglucosamine + H2O <=> UDP-3-O-(3-hydroxytetradecanoyl)-D-glucosamine + Acetate (R04587, EC 3.5.1.108). Catalysed by UDP-3-O-[3-hydroxymyristoyl] N-acetylglucosamine deacetylase: 107782186.
3. UDP-3-O-(3-hydroxytetradecanoyl)-D-glucosamine <=> UDP-2,3-bis(3-hydroxytetradecanoyl)glucosamine. Reaction R04550. No gene is listed for this step.
4. UDP-2,3-bis(3-hydroxytetradecanoyl)glucosamine <=> Lipid X. Reaction R04549. No gene is listed for this step.
5. UDP-2,3-bis(3-hydroxytetradecanoyl)glucosamine + Lipid X <=> Lipid A disaccharide. UDP-2,3-bis(3-hydroxytetradecanoyl)glucosamine + Lipid X <=> UDP + Lipid A disaccharide (R04606, EC 2.4.1.182). Catalysed by lipid-A-disaccharide synthase: 107764969, 107789052, 107795892.
6. Lipid A disaccharide <=> 2,3,2'3'-Tetrakis(3-hydroxytetradecanoyl)-D-glucosaminyl-1,6-beta-D-glucosamine 1,4'-bisphosphate. ATP + Lipid A disaccharide <=> ADP + 2,3,2'3'-Tetrakis(3-hydroxytetradecanoyl)-D-glucosaminyl-1,6-beta-D-glucosamine 1,4'-bisphosphate (R04657, EC 2.7.1.130). Catalysed by tetraacyldisaccharide 4'-kinase: 107773775, 107800260, 107821812.
7. 2,3,2'3'-Tetrakis(3-hydroxytetradecanoyl)-D-glucosaminyl-1,6-beta-D-glucosamine 1,4'-bisphosphate <=> 3-Deoxy-D-manno-octulosonyl-lipid IV(A). 2,3,2'3'-Tetrakis(3-hydroxytetradecanoyl)-D-glucosaminyl-1,6-beta-D-glucosamine 1,4'-bisphosphate + CMP-3-deoxy-D-manno-octulosonate <=> 3-Deoxy-D-manno-octulosonyl-lipid IV(A) + CMP (R04658, EC 2.4.99.12). Catalysed by 3-deoxy-D-manno-octulosonic-acid transferase: 107781547, 107801790.
8. 3-Deoxy-D-manno-octulosonyl-lipid IV(A) <=> KDO2-lipid IVA. 3-Deoxy-D-manno-octulosonyl-lipid IV(A) + CMP-3-deoxy-D-manno-octulosonate <=> KDO2-lipid IVA + CMP (R05074, EC 2.4.99.13). Catalysed by 3-deoxy-D-manno-octulosonic-acid transferase: 107781547, 107801790.
9. KDO2-lipid IVA <=> Lauroyl-KDO2-lipid IV(A). Reaction R05146. No gene is listed for this step.
10. Lauroyl-KDO2-lipid IV(A) <=> KDO2-lipid A. Reaction R05075. No gene is listed for this step.

## Malonate semialdehyde pathway, propanoyl-CoA => acetyl-CoA (module M00013, partly present)
1. Propanoyl-CoA <=> Propenoyl-CoA. Propanoyl-CoA + Oxygen <=> Propenoyl-CoA + Hydrogen peroxide (R12356, EC 1.3.3.6). Catalysed by acyl-CoA oxidase: 107762894, 107770800, 107771125, 107783887, 107785996, 107793343, 107803334, Acx1B, 107813755, 107827551, 107829481, 107830022.
2. Propenoyl-CoA <=> 3-Hydroxypropionyl-CoA. 3-Hydroxypropionyl-CoA <=> Propenoyl-CoA + H2O (R03045, EC 4.2.1.17). Catalysed by enoyl-CoA hydratase: 107802869, 107823313.
3. 3-Hydroxypropionyl-CoA <=> 3-Hydroxypropanoate. 3-Hydroxypropanoate + CoA <=> 3-Hydroxypropionyl-CoA + H2O (R03158, EC 3.1.2.4). Catalysed by 3-hydroxyisobutyryl-CoA hydrolase: 107771448, 107776974, 107777109, 107781877, 107782325, 107791844, 107792681, 107801930, 107802972, 107804619, 107809419, 107810235, 107812649, 107812654, 107814728, 107823336, 107824450, 107828549.
4. 3-Hydroxypropanoate <=> 3-Oxopropanoate. 3-Hydroxypropanoate + NAD+ <=> 3-Oxopropanoate + NADH + H+ (R01608, EC 1.1.1.59). Catalysed by 3-hydroxyisobutyrate/3-hydroxypropionate dehydrogenase: 107778120, 107813802.
5. 3-Oxopropanoate <=> Acetyl-CoA. 3-Oxopropanoate + CoA + NAD+ <=> Acetyl-CoA + CO2 + NADH + H+ (R00705, EC 1.2.1.18, 1.2.1.27). Catalysed by malonate-semialdehyde dehydrogenase (acetylating) / methylmalonate-semialdehyde dehydrogenase: 107791370, 107791373, 107799297, 107829225. Alternatively: 3-Oxopropanoate + CoA + NADP+ <=> Acetyl-CoA + CO2 + NADPH + H+ (R00706, EC 1.2.1.18). Catalysed by malonate-semialdehyde dehydrogenase (acetylating) / methylmalonate-semialdehyde dehydrogenase: 107791370, 107791373, 107799297, 107829225.

## Purine degradation, xanthine => urea (module M00546, partly present)
1. Xanthine <=> Urate. Reaction R02103 (107762161, 107795439), as in step 7 of module M00958. Alternatively: Reaction R02107 (107762161, 107795439), as in step 7 of module M00958.
2. Urate <=> 5-Hydroxyisourate. Urate + Oxygen + H2O <=> 5-Hydroxyisourate + Hydrogen peroxide (R02106, EC 1.7.3.3). Catalysed by urate oxidase: 107791874, 107813779.
3. 5-Hydroxyisourate <=> 5-Hydroxy-2-oxo-4-ureido-2,5-dihydro-1H-imidazole-5-carboxylate. 5-Hydroxyisourate + H2O <=> 5-Hydroxy-2-oxo-4-ureido-2,5-dihydro-1H-imidazole-5-carboxylate (R06601, EC 3.5.2.17). Catalysed by 5-hydroxyisourate hydrolase / 2-oxo-4-hydroxy-4-carboxy-5-ureidoimidazoline decarboxylase: 107773252, 107812655.
4. 5-Hydroxy-2-oxo-4-ureido-2,5-dihydro-1H-imidazole-5-carboxylate <=> (S)-Allantoin. 5-Hydroxy-2-oxo-4-ureido-2,5-dihydro-1H-imidazole-5-carboxylate <=> (S)-Allantoin + CO2 (R06604, EC 4.1.1.97). Catalysed by 5-hydroxyisourate hydrolase / 2-oxo-4-hydroxy-4-carboxy-5-ureidoimidazoline decarboxylase: 107773252, 107812655.
5. (S)-Allantoin <=> Allantoate. (S)-Allantoin + H2O <=> Allantoate (R02425, EC 3.5.2.5). Catalysed by allantoinase: 107776681, 107782531.
6. Allantoate <=> Urea. Reaction R02422. No gene is listed for this step.

## Ornithine-ammonia cycle (module M00978, partly present)
1. Ammonia <=> L-Glutamine. ATP + L-Glutamate + Ammonia <=> ADP + Orthophosphate + L-Glutamine (R00253, EC 6.3.1.2). Catalysed by glutamine synthetase: nepGS (107766022), Gln1-3 (107777858), 107789070, 107793405, nepGS (107802035), 107807051, Gln1-5 (107825623), 107827398.
2. L-Glutamine <=> Carbamoyl phosphate. 2 ATP + L-Glutamine + HCO3- + H2O <=> 2 ADP + Orthophosphate + L-Glutamate + Carbamoyl phosphate (R00575, EC 6.3.5.5). Catalysed by carbamoyl-phosphate synthase large subunit: CARB (107785631), 107823266; carbamoyl-phosphate synthase small subunit: 107778194, 107793380.
3. Carbamoyl phosphate <=> L-Citrulline. Reaction R01398 (107786954, 107799727, 107819553, 107822172), as in step 1 of module M00844.
4. L-Citrulline <=> N-(L-Arginino)succinate. Reaction R01954 (107780821, 107784999), as in step 2 of module M00844.
5. N-(L-Arginino)succinate <=> L-Arginine. Reaction R01086 (107783840, 107813406), as in step 3 of module M00844.
6. L-Arginine <=> CO2 + Ammonia. Reaction R13308. No gene is listed for this step.

## Ascorbate biosynthesis, animals, glucose-1P => ascorbate (module M00129, partly present)
1. D-Glucose 1-phosphate <=> UDP-glucose. Reaction R00289 (107779796, 107804975, 107807768, 107810120, 107819480, NtUGPase, 107804078, 107808766, 107775776, 107803556), as in step 1 of module M00854.
2. UDP-glucose <=> UDP-glucuronate. Reaction R00286 (107764147, 107771267, 107777397, 107783103, 107793291, 107793535, 107796541, 107804350), as in step 1 of module M00997.
3. UDP-glucuronate <=> beta-D-Glucuronoside. Reaction R01383. No gene is listed for this step.
4. beta-D-Glucuronoside <=> D-Glucuronate. Reaction R01478. No gene is listed for this step.
5. D-Glucuronate <=> L-Gulonate. L-Gulonate + NADP+ <=> D-Glucuronate + NADPH + H+ (R01481, EC 1.1.1.2). Catalysed by alcohol dehydrogenase (NADP+): 107767146, 107784687, 107795448, 107798988, 107824577.
6. L-Gulonate <=> L-Gulono-1,4-lactone. Reaction R02933. No gene is listed for this step.
7. L-Gulono-1,4-lactone => Ascorbate. L-Gulono-1,4-lactone + Oxygen <=> L-xylo-Hexulonolactone + Hydrogen peroxide (R03184, EC 1.1.3.8). Catalysed by L-gulonolactone oxidase: 107764580, 107768458, 107777550, 107784038, 107803386, 107811679, 107824953. Then: Ascorbate <=> L-xylo-Hexulonolactone (R00647). Non-enzymatic. Alternatively: L-Gulono-1,4-lactone + Oxygen <=> Ascorbate + Hydrogen peroxide (R10053, EC 1.1.3.8). Catalysed by L-gulonolactone oxidase: 107764580, 107768458, 107777550, 107784038, 107803386, 107811679, 107824953.

## Pantothenate biosynthesis, valine/L-aspartate => pantothenate (module M00119, partly present)
1. L-Valine <=> 3-Methyl-2-oxobutanoic acid. Reaction R01214 (107769252, 107773288, 107773471, 107774243, 107774808, 107778190, 107787882, 107789775, 107794675, 107796186, 107800636, 107813693, 107814143, 107824411), as in step 5 of module M00019.
2. 3-Methyl-2-oxobutanoic acid <=> 2-Dehydropantoate. 5,10-Methylenetetrahydrofolate + 3-Methyl-2-oxobutanoic acid + H2O <=> Tetrahydrofolate + 2-Dehydropantoate (R01226, EC 2.1.2.11). Catalysed by 3-methyl-2-oxobutanoate hydroxymethyltransferase: 107781389, 107805656.
3. 2-Dehydropantoate <=> (R)-Pantoate. Reaction R02472. No gene is listed for this step.
4. New starting compound: L-Aspartate <=> beta-Alanine. L-Aspartate <=> beta-Alanine + CO2 (R00489, EC 4.1.1.15). Catalysed by glutamate decarboxylase: 107789472, 107794144, 107797840, NtGAD1, 107804984, NtGAD2, 107815063, 107819266.
5. (R)-Pantoate + beta-Alanine <=> Pantothenate. ATP + (R)-Pantoate + beta-Alanine <=> AMP + Diphosphate + Pantothenate (R02473, EC 6.3.2.1). Catalysed by pantoate--beta-alanine ligase: 107794024, 107825242, 107830938.

## beta-Oxidation, peroxisome, VLCFA (module M00861, partly present)
1. (6Z,9Z,12Z,15Z,18Z,21Z)-Tetracosahexaenoyl-CoA => (2E,6Z,9Z,12Z,15Z,18Z,21Z)-Tetracosaheptaenoyl-CoA. (6Z,9Z,12Z,15Z,18Z,21Z)-Tetracosahexaenoyl-CoA + Oxygen <=> (2E,6Z,9Z,12Z,15Z,18Z,21Z)-Tetracosaheptaenoyl-CoA + Hydrogen peroxide (R07934, EC 1.3.3.6). Catalysed by acyl-CoA oxidase: 107762894, 107770800, 107771125, 107783887, 107785996, 107793343, 107803334, Acx1B, 107813755, 107827551, 107829481, 107830022.
2. (2E,6Z,9Z,12Z,15Z,18Z,21Z)-Tetracosaheptaenoyl-CoA => (3R,6Z,9Z,12Z,15Z,18Z,21Z)-3-Hydroxytetracosahexaenoyl-CoA. Reaction R07935. No gene is listed for this step.
3. (3R,6Z,9Z,12Z,15Z,18Z,21Z)-3-Hydroxytetracosahexaenoyl-CoA => (6Z,9Z,12Z,15Z,18Z,21Z)-3-Oxotetracosahexaenoyl-CoA. Reaction R07936. No gene is listed for this step.
4. (6Z,9Z,12Z,15Z,18Z,21Z)-3-Oxotetracosahexaenoyl-CoA => (4Z,7Z,10Z,13Z,16Z,19Z)-Docosahexaenoyl-CoA. (4Z,7Z,10Z,13Z,16Z,19Z)-Docosahexaenoyl-CoA + Acetyl-CoA <=> CoA + (6Z,9Z,12Z,15Z,18Z,21Z)-3-Oxotetracosahexaenoyl-CoA (R07937, EC 2.3.1.16). Catalysed by acetyl-CoA acyltransferase 1: 107769197, 107770901, 107807744, 107824909.
5. New starting compound: (6Z,9Z,12Z,15Z,18Z)-Tetracosapentaenoyl-CoA => (2E,6Z,9Z,12Z,15Z,18Z)-Tetracosahexaenoyl-CoA. (6Z,9Z,12Z,15Z,18Z)-Tetracosapentaenoyl-CoA + Oxygen <=> (2E,6Z,9Z,12Z,15Z,18Z)-Tetracosahexaenoyl-CoA + Hydrogen peroxide (R07950, EC 1.3.3.6). Catalysed by acyl-CoA oxidase: 107762894, 107770800, 107771125, 107783887, 107785996, 107793343, 107803334, Acx1B, 107813755, 107827551, 107829481, 107830022.
6. (2E,6Z,9Z,12Z,15Z,18Z)-Tetracosahexaenoyl-CoA => (3R,6Z,9Z,12Z,15Z,18Z)-3-Hydroxytetracosapentaenoyl-CoA. Reaction R07951. No gene is listed for this step.
7. (3R,6Z,9Z,12Z,15Z,18Z)-3-Hydroxytetracosapentaenoyl-CoA => (6Z,9Z,12Z,15Z,18Z)-3-Oxotetracosapentaenoyl-CoA. Reaction R07952. No gene is listed for this step.
8. (6Z,9Z,12Z,15Z,18Z)-3-Oxotetracosapentaenoyl-CoA => (4Z,7Z,10Z,13Z,16Z)-Docosapentaenoyl-CoA. (4Z,7Z,10Z,13Z,16Z)-Docosapentaenoyl-CoA + Acetyl-CoA <=> CoA + (6Z,9Z,12Z,15Z,18Z)-3-Oxotetracosapentaenoyl-CoA (R07953, EC 2.3.1.16). Catalysed by acetyl-CoA acyltransferase 1: 107769197, 107770901, 107807744, 107824909.

## Mugineic acid biosynthesis, methionine => 3-epihydroxymugineic acid (module M00953, partly present)
1. L-Methionine <=> S-Adenosyl-L-methionine. Reaction R00177 (107763541, 107764500, 107765217, 107766708, 107769520, 107770931, SAMS, BYJ90, 107801863, 107810046, 107816144, 107829890), as in step 1 of module M00034.
2. S-Adenosyl-L-methionine <=> Nicotianamine. 3 S-Adenosyl-L-methionine <=> 3 5'-Methylthioadenosine + Nicotianamine (R00075, EC 2.5.1.43). Catalysed by nicotianamine synthase: 107762888, NtNAS1 (107808712), 107814310, NtNAS2 (107817799).
3. Nicotianamine <=> 3''-Deamino-3''-oxonicotianamine. Reaction R07277. No gene is listed for this step.
4. 3''-Deamino-3''-oxonicotianamine <=> 2'-Deoxymugineic acid. 2'-Deoxymugineic acid + NAD+ <=> 3''-Deamino-3''-oxonicotianamine + NADH + H+ (R07141, EC 1.1.1.285). Catalysed by 3''-deamino-3''-oxonicotianamine reductase: 107781637, 107783069, 107807409, 107824103. Alternatively: 2'-Deoxymugineic acid + NADP+ <=> 3''-Deamino-3''-oxonicotianamine + NADPH + H+ (R07142, EC 1.1.1.285). Catalysed by 3''-deamino-3''-oxonicotianamine reductase: 107781637, 107783069, 107807409, 107824103.
5. 2'-Deoxymugineic acid <=> Mugineic acid. Reaction R07185. No gene is listed for this step.
6. Mugineic acid <=> 3-Epihydroxymugineic acid. Reaction R07186. No gene is listed for this step.
7. From the product of step 4: 2'-Deoxymugineic acid <=> 3-Epihydroxy-2'-deoxymugineic acid. Reaction R07187. No gene is listed for this step.
8. 3-Epihydroxy-2'-deoxymugineic acid <=> 3-Epihydroxymugineic acid. Reaction R12826. No gene is listed for this step.

## Pantothenate biosynthesis, 2-oxoisovalerate/spermine => pantothenate (module M00913, partly present)
1. 3-Methyl-2-oxobutanoic acid <=> 2-Dehydropantoate. Reaction R01226 (107781389, 107805656), as in step 2 of module M00119.
2. 2-Dehydropantoate <=> (R)-Pantoate. Reaction R02472. No gene is listed for this step.
3. New starting compound: Spermine <=> 3-Aminopropanal. Spermine + Oxygen + H2O <=> Spermidine + 3-Aminopropanal + Hydrogen peroxide (R09076, EC 1.5.3.16, 1.5.3.17). Catalysed by spermine oxidase: 107765565, 107767845, 107778196, 107791914, 107812609, 107813795; polyamine oxidase: 107788770, pao (107832568); polyamine oxidase: 107761719, 107762338, 107775720, 107775961, 107799822, 107800087, 107812697, T361 (107831274).
4. 3-Aminopropanal <=> beta-Alanine. 3-Aminopropanal + NAD+ + H2O <=> beta-Alanine + NADH + H+ (R00904, EC 1.2.1.3). Catalysed by aldehyde dehydrogenase (NAD+): 107764230, 107766679, 107766867, 107775989, 107777569, 107782067, 107783944, 107794974, 107797234, 107801292, 107801557, 107802760, 107810490, 107823625; aldehyde dehydrogenase family 7 member A1: 107796971, 107816273.
5. (R)-Pantoate + beta-Alanine <=> Pantothenate. Reaction R02473 (107794024, 107825242, 107830938), as in step 5 of module M00119.

## Phenylalanine biosynthesis, chorismate => phenylpyruvate => phenylalanine (module M00024, partly present)
1. Chorismate <=> Prephenate. Reaction R01715 (107788688, 107800931, 107804390, cm), as in step 1 of module M00910.
2. Prephenate <=> Phenylpyruvate. Prephenate <=> Phenylpyruvate + H2O + CO2 (R01373, EC 4.2.1.51, 4.2.1.91). Catalysed by arogenate/prephenate dehydratase: 107767889, 107783107, 107785483, 107796572, 107805165, 107816404, 107817057, 107829564.
3. Phenylpyruvate <=> L-Phenylalanine. L-Phenylalanine + 2-Oxoglutarate <=> Phenylpyruvate + L-Glutamate (R00694, EC 2.6.1.1, 2.6.1.5, 2.6.1.9). Catalysed by aspartate aminotransferase, chloroplastic: 107763872, 107820992; tyrosine aminotransferase: 107776772, 107788787, 107789747, 107804312, 107804314, 107806169, 107819268, 107819272, 107823705, 107826261; histidinol-phosphate aminotransferase: 107808211, HPA; aspartate aminotransferase, cytoplasmic: 107773771, 107778680, 107800998, 107825707; aspartate aminotransferase, mitochondrial: 107784587, 107788146, 107795133, 107801037; bifunctional aspartate aminotransferase and glutamate/aspartate-prephenate aminotransferase: 107800597, 107801356.

## Methionine degradation (module M00035, partly present)
1. L-Methionine <=> S-Adenosyl-L-methionine. Reaction R00177 (107763541, 107764500, 107765217, 107766708, 107769520, 107770931, SAMS, BYJ90, 107801863, 107810046, 107816144, 107829890), as in step 1 of module M00034.
2. S-Adenosyl-L-methionine <=> S-Adenosyl-L-homocysteine. S-Adenosyl-L-methionine + DNA cytosine <=> S-Adenosyl-L-homocysteine + 5-Methylcytosine in DNA (R04858, EC 2.1.1.37). Catalysed by DNA (cytosine-5)-methyltransferase 1: MET1 (107759467), 107762306, A31 (107770918), 107774010, 107774451, 107774645, 107818784, 107830194; DNA (cytosine-5)-methyltransferase 3: 107761656, 107806344.
3. S-Adenosyl-L-homocysteine <=> L-Homocysteine. S-Adenosyl-L-homocysteine + H2O <=> Adenosine + L-Homocysteine (R00192, EC 3.13.2.1). Catalysed by adenosylhomocysteinase: 107761175, SAHH2 (107783029), AdoHcyase (107786358), SAHH3 (107800462).
4. L-Serine + L-Homocysteine <=> L-Cystathionine. Reaction R01290. No gene is listed for this step.
